output_orthofinder_from_CFT073 (PaulineGHG/aucomana): peptidoglycan biosynthesis IV (Enterococcus faecium)
Organism: an organism or community that the file does not name
3 reactions and 5 genes.

- 2 a peptidoglycan dimer (E. faeciums) + H+ => a peptidoglycan tetramer with a D,D cross-link (Enterococcus faecium) + D-alanine in the cytosol. Penicillin-binding protein 6B precursor, encoded by (LF82_0431) or (LF82_0429) or (LF82_0432).
- UDP-N-acetyl-α-D-muramoyl-L-alanyl-γ-D-glutamyl-L-lysyl-D-alanyl-D-alanine + di-trans,octa-cis-undecaprenyl phosphate <=> undecaprenyl-diphospho-N-acetylmuramoyl-L-alanyl-γ-D-glutamyl-L-lysyl- D-alanyl-D-alanine + UMP in the cytosol. Phospho-N-acetylmuramoyl-pentapeptide- transferase, encoded by LF82_1388.
- undecaprenyl-diphospho-N-acetylmuramoyl-L-alanyl-γ-D-glutamyl-L-lysyl- D-alanyl-D-alanine + UDP-N-acetyl-α-D-glucosamine => H+ + ditrans,octacis-undecaprenyldiphospho-N-acetyl-(N-acetyl-β-D-glucosaminyl)muramoyl-L-alanyl-γ-D-glutamyl-L-lysyl-D-alanyl-D-alanine + UDP in the cytosol. UDP-N-acetylglucosamine--N-acetylmuramyl- (Pentapeptide) pyrophosphoryl-undecaprenol N-acetylglucosamine transferase, encoded by LF82_1421.